Transport in an organism or community that the file does not name
Subsystem of EintestinalisATCC50506 (maureencarey/paradigm), a genome-scale metabolic model of an organism or community that the file does not name. It holds 108 reactions and 17 genes.
The model file names no subsystems; reactions are grouped by the subsystem or pathway that their identifiers have in BiGG, VMH, KEGG or MetaCyc, so a group may be only a fragment of its pathway.

1. L-carnitine transport via ABC system
   ATP [cytosol] + L-Carnitine [extracellular space] + H2O [cytosol] → ADP [cytosol] + L-Carnitine [cytosol] + H+ [cytosol] + Phosphate [cytosol]
   Genes: Eint_060200-t26_1-p1

2. D-xylose transport via ABC system
   ATP [cytosol] + H2O [cytosol] + D-Xylose [extracellular space] → ADP [cytosol] + H+ [cytosol] + Phosphate [cytosol] + D-Xylose [cytosol]
   Genes: Eint_111470-t26_1-p1

3. D-methionine transport via ABC system
   ATP [cytosol] + H2O [cytosol] + D-Methionine [extracellular space] → ADP [cytosol] + H+ [cytosol] + D-Methionine [cytosol] + Phosphate [cytosol]
   Genes: Eint_030310-t26_1-p1

4. Crotonobetaine transport in via ABC system
   ATP [cytosol] + Crotonobetaine [extracellular space] + H2O [cytosol] → ADP [cytosol] + Crotonobetaine [cytosol] + H+ [cytosol] + Phosphate [cytosol]
   Genes: Eint_060200-t26_1-p1

5. Proline betaine transport in via ABC system, EC 3.6.3.32
   ATP [cytosol] + H2O [cytosol] + Proline betaine [extracellular space] → ADP [cytosol] + H+ [cytosol] + Phosphate [cytosol] + Proline betaine [cytosol]
   Genes: Eint_060200-t26_1-p1

6. Potassium ABC transporter, EC 3.6.3.10, 3.6.3.12
   ATP [cytosol] + H2O [cytosol] + Potassium [extracellular space] → ADP [cytosol] + H+ [cytosol] + Potassium [cytosol] + Phosphate [cytosol]
   Genes: Eint_071480-t26_1-p1

7. Spermidine transport via ABC system, EC 3.6.3.31
   ATP [cytosol] + H2O [cytosol] + Spermidine [extracellular space] → ADP [cytosol] + H+ [cytosol] + Phosphate [cytosol] + Spermidine [cytosol]
   Genes: Eint_060200-t26_1-p1

8. Iron (III) transport via ABC system, EC 3.6.3.30
   ATP [cytosol] + Iron (Fe3+) [extracellular space] + H2O [cytosol] → ADP [cytosol] + Iron (Fe3+) [cytosol] + H+ [cytosol] + Phosphate [cytosol]
   Genes: Eint_080020-t26_1-p1 or Eint_111470-t26_1-p1

9. Putrescine transport via ABC system, EC 3.6.3.31
   ATP [cytosol] + H2O [cytosol] + Putrescine [extracellular space] → ADP [cytosol] + H+ [cytosol] + Phosphate [cytosol] + Putrescine [cytosol]
   Genes: Eint_060200-t26_1-p1

10. Na+/K+ Exchanging ATPase, EC 3.6.3.9
   ATP [cytosol] + H2O [cytosol] + Potassium [extracellular space] + Sodium [cytosol] → ADP [cytosol] + H+ [cytosol] + Potassium [cytosol] + Sodium [extracellular space] + Phosphate [cytosol]
   Genes: Eint_020250-t26_1-p1

11. Laminoribiose transport via ABC-transporter
   ATP [cytosol] + H2O [cytosol] + Laminaribiose [extracellular space] → ADP [cytosol] + H+ [cytosol] + Laminaribiose [cytosol] + Phosphate [cytosol]
   Genes: Eint_111230-t26_1-p1

12. Arsenobetaine transport in via ABC system
   ARSENOBETAINE C5H11AsO2 [extracellular space] + ATP [cytosol] + H2O [cytosol] → ADP [cytosol] + ARSENOBETAINE C5H11AsO2 [cytosol] + H+ [cytosol] + Phosphate [cytosol]
   Genes: Eint_060200-t26_1-p1

13. Calcium efflux  via ABC system, EC 3.6.3.8
   ATP [cytosol] + Calcium [cytosol] + H2O [cytosol] → ADP [cytosol] + Calcium [extracellular space] + H+ [cytosol] + Phosphate [cytosol]
   Genes: Eint_020250-t26_1-p1

14. Cobalamin uptake in via ABC transport
   ATP [cytosol] + Cob II alamin C62H88CoN13O14P [extracellular space] + H2O [cytosol] → ADP [cytosol] + Cob II alamin C62H88CoN13O14P [cytosol] + H+ [cytosol] + Phosphate [cytosol]
   Genes: Eint_080020-t26_1-p1

15. Ferrichrome transport via ABC system
   ATP [cytosol] + Ferrichrome C24H38FeN9O11 [extracellular space] + H2O [cytosol] → ADP [cytosol] + Ferrichrome C24H38FeN9O11 [cytosol] + H+ [cytosol] + Phosphate [cytosol]
   Genes: Eint_080020-t26_1-p1 or Eint_111230-t26_1-p1

16. Gamma butyrobetaine transport in via ABC system
   ATP [cytosol] + Gamma-butyrobetaine [extracellular space] + H2O [cytosol] → ADP [cytosol] + Gamma-butyrobetaine [cytosol] + H+ [cytosol] + Phosphate [cytosol]
   Genes: Eint_060200-t26_1-p1

17. Choline transport via ABC system
   ATP [cytosol] + Choline [extracellular space] + H2O [cytosol] → ADP [cytosol] + Choline [cytosol] + H+ [cytosol] + Phosphate [cytosol]
   Genes: Eint_060200-t26_1-p1

18. L-proline transport via ABC system
   ATP [cytosol] + H2O [cytosol] + L-Proline [extracellular space] → ADP [cytosol] + H+ [cytosol] + Phosphate [cytosol] + L-Proline [cytosol]
   Genes: Eint_060200-t26_1-p1

19. Zinc transport via ABC system, EC 3.6.3.5
   ATP [cytosol] + H2O [cytosol] + Zinc [extracellular space] → ADP [cytosol] + H+ [cytosol] + Phosphate [cytosol] + Zinc [cytosol]
   Genes: Eint_111470-t26_1-p1

20. Iron  III  dicitrate transport via ABC system
   ATP [cytosol] + 2 Citrate [extracellular space] + Iron (Fe3+) [extracellular space] + H2O [cytosol] → ADP [cytosol] + 2 Citrate [cytosol] + Iron (Fe3+) [cytosol] + H+ [cytosol] + Phosphate [cytosol]
   Genes: Eint_080020-t26_1-p1

21. L-glutamine transport via ABC system, EC 3.6.3.21
   ATP [cytosol] + L-Glutamine [extracellular space] + H2O [cytosol] → ADP [cytosol] + L-Glutamine [cytosol] + H+ [cytosol] + Phosphate [cytosol]
   Genes: Eint_111230-t26_1-p1

22. Taurine transport via ABC system, EC 3.6.3.36
   ATP [cytosol] + H2O [cytosol] + Taurine C2H7NO3S [extracellular space] → ADP [cytosol] + H+ [cytosol] + Phosphate [cytosol] + Taurine C2H7NO3S [cytosol]
   Genes: Eint_101480-t26_1-p1

23. Ecotine transport in via ABC system
   ATP [cytosol] + Ectoine [extracellular space] + H2O [cytosol] → ADP [cytosol] + Ectoine [cytosol] + H+ [cytosol] + Phosphate [cytosol]
   Genes: Eint_060200-t26_1-p1

24. Iron (II) transport via ABC system
   ATP [cytosol] + Fe2+ [extracellular space] + H2O [cytosol] → ADP [cytosol] + Fe2+ [cytosol] + H+ [cytosol] + Phosphate [cytosol]
   Genes: Eint_050400-t26_1-p1

25. Glycine betaine transport via ABC system
   ATP [cytosol] + Glycine betaine [extracellular space] + H2O [cytosol] → ADP [cytosol] + Glycine betaine [cytosol] + H+ [cytosol] + Phosphate [cytosol]
   Genes: Eint_060200-t26_1-p1

26. L-methionine transport via ABC system
   ATP [cytosol] + H2O [cytosol] + L-Methionine [extracellular space] → ADP [cytosol] + H+ [cytosol] + L-Methionine [cytosol] + Phosphate [cytosol]
   Genes: Eint_030310-t26_1-p1

27. H+-exporting ATPase, EC 3.6.3.6
   ATP [cytosol] + H2O [cytosol] + H+ [cytosol] → ADP [cytosol] + 2 H+ [extracellular space] + Phosphate [cytosol]
   Genes: Eint_020250-t26_1-p1 or Eint_100980-t26_1-p1

28. Cellobiose transport via ATP transporter
   ATP [cytosol] + Cellobiose [extracellular space] + H2O [cytosol] → ADP [cytosol] + Cellobiose [cytosol] + H+ [cytosol] + Phosphate [cytosol]
   Genes: Eint_111230-t26_1-p1

29. Choline sulfate transport in via ABC system
   ATP [cytosol] + Choline sulfate [extracellular space] + H2O [cytosol] → ADP [cytosol] + Choline sulfate [cytosol] + H+ [cytosol] + Phosphate [cytosol]
   Genes: Eint_060200-t26_1-p1

30. Thiosulfate transport via ABC system, EC 3.6.3.25
   ATP [cytosol] + H2O [cytosol] + Thiosulfate [extracellular space] → ADP [cytosol] + H+ [cytosol] + Phosphate [cytosol] + Thiosulfate [cytosol]

31. Manganese transport via ABC system, EC 3.6.3.35
   ATP [cytosol] + H2O [cytosol] + Manganese [extracellular space] → ADP [cytosol] + H+ [cytosol] + Manganese [cytosol] + Phosphate [cytosol]

32. Cobalt transport via ABC system
   ATP [cytosol] + Co2+ [extracellular space] + H2O [cytosol] → ADP [cytosol] + Co2+ [cytosol] + H+ [cytosol] + Phosphate [cytosol]

33. ATP synthase three protons for one ATP
   ADP [cytosol] + 3 H+ [extracellular space] + Phosphate [cytosol] → ATP [cytosol] + H2O [cytosol] + 2 H+ [cytosol]

34. Magnesium transport via ABC system, EC 3.6.3.2
   ATP [cytosol] + H2O [cytosol] + Magnesium [extracellular space] → ADP [cytosol] + H+ [cytosol] + Magnesium [cytosol] + Phosphate [cytosol]

35. Nickel transport via ABC system, EC 3.6.3.24
   ATP [cytosol] + H2O [cytosol] + Nickel [extracellular space] → ADP [cytosol] + H+ [cytosol] + Nickel [cytosol] + Phosphate [cytosol]

36. Molybdate transport via ABC system, EC 3.6.3.29
   ATP [cytosol] + H2O [cytosol] + Molybdate [extracellular space] → ADP [cytosol] + H+ [cytosol] + Molybdate [cytosol] + Phosphate [cytosol]

37. L-cysteine transport via ABC system, EC 3.6.3.21
   ATP [cytosol] + L-Cysteine [extracellular space] + H2O [cytosol] → ADP [cytosol] + L-Cysteine [cytosol] + H+ [cytosol] + Phosphate [cytosol]

38. L aspartate reversible transport via proton symport
   L-Aspartate [extracellular space] + H+ [extracellular space] → L-Aspartate [cytosol] + H+ [cytosol]

39. Methanesulfonate transport via ABC system
   ATP [cytosol] + H2O [cytosol] + Methanesulfonate [extracellular space] → ADP [cytosol] + H+ [cytosol] + Methanesulfonate [cytosol] + Phosphate [cytosol]

40. L glutamate transport via proton symport  reversible
   L-Glutamate [extracellular space] + H+ [extracellular space] → L-Glutamate [cytosol] + H+ [cytosol]

41. Heme transport via ABC system, EC 3.6.3.41
   ATP [cytosol] + H2O [cytosol] + Protoheme C34H30FeN4O4 [extracellular space] → ADP [cytosol] + H+ [cytosol] + Protoheme C34H30FeN4O4 [cytosol] + Phosphate [cytosol]

42. D-xylose transport in via proton symport
   H+ [extracellular space] + D-Xylose [extracellular space] → H+ [cytosol] + D-Xylose [cytosol]

43. Manganese transport in via proton symport
   H+ [extracellular space] + Manganese [extracellular space] → H+ [cytosol] + Manganese [cytosol]

44. Pyrophosphate energized proton pump, EC 3.6.1.1
   H2O [cytosol] + Diphosphate [cytosol] → H+ [extracellular space] + 2 Phosphate [cytosol]

45. Sulfate transport via ABC system, EC 3.6.3.25
   ATP [cytosol] + H2O [cytosol] + Sulfate [extracellular space] → ADP [cytosol] + H+ [cytosol] + Phosphate [cytosol] + Sulfate [cytosol]

46. Ferroxamine transport via ABC system (periplasm)
   ATP [cytosol] + Generic ferrioxamine-Fe-III [extracellular space] + H2O [cytosol] → ADP [cytosol] + Generic ferrioxamine-Fe-III [cytosol] + H+ [cytosol] + Phosphate [cytosol]
   Genes: Eint_111230-t26_1-p1

47. Lipid (cold) A transport via ABC system (periplasm)
   ATP [cytosol] + H2O [cytosol] + Cold adapted KDO(2)-lipid (A) [cytosol] → ADP [cytosol] + H+ [cytosol] + Cold adapted KDO(2)-lipid (A) [extracellular space] + Phosphate [cytosol]
   Genes: Eint_040420-t26_1-p1 or Eint_101180-t26_1-p1

48. Lipid A transport via ABC system (periplasm)
   ATP [cytosol] + H2O [cytosol] + KDO(2)-lipid (A) [cytosol] → ADP [cytosol] + H+ [cytosol] + KDO(2)-lipid (A) [extracellular space] + Phosphate [cytosol]
   Genes: Eint_040420-t26_1-p1 or Eint_101180-t26_1-p1 or Eint_111080-t26_1-p1

49. Core oligosaccharide lipid A transport via ABC system (periplasm)
   ATP [cytosol] + Core oligosaccharide lipid A [cytosol] + H2O [cytosol] → ADP [cytosol] + Core oligosaccharide lipid A [extracellular space] + H+ [cytosol] + Phosphate [cytosol]
   Genes: Eint_040420-t26_1-p1 or Eint_101180-t26_1-p1 or Eint_111080-t26_1-p1

50. Coprogen transport via ABC system (periplasm)
   ATP [cytosol] + Coprogen [extracellular space] + H2O [cytosol] → ADP [cytosol] + Coprogen [cytosol] + H+ [cytosol] + Phosphate [cytosol]
   Genes: Eint_111230-t26_1-p1

51. Butanesulfonate transport via ABC system (periplasm)
   ATP [cytosol] + Butanesulfonate [extracellular space] + H2O [cytosol] → ADP [cytosol] + Butanesulfonate [cytosol] + H+ [cytosol] + Phosphate [cytosol]
   Genes: Eint_051240-t26_1-p1

52. Phosphatidate transport via ABC system (n-C14:0, periplasm)
   ATP [cytosol] + H2O [cytosol] + 1,2-ditetradecanoyl-sn-glycerol 3-phosphate [cytosol] → ADP [cytosol] + H+ [cytosol] + 1,2-ditetradecanoyl-sn-glycerol 3-phosphate [extracellular space] + Phosphate [cytosol]
   Genes: Eint_040420-t26_1-p1 or Eint_101180-t26_1-p1 or Eint_111080-t26_1-p1

53. Phosphatidate transport via ABC system (n-C16:0, periplasm)
   ATP [cytosol] + H2O [cytosol] + 1,2-dihexadecanoyl-sn-glycerol 3-phosphate [cytosol] → ADP [cytosol] + H+ [cytosol] + 1,2-dihexadecanoyl-sn-glycerol 3-phosphate [extracellular space] + Phosphate [cytosol]
   Genes: Eint_040420-t26_1-p1 or Eint_101180-t26_1-p1 or Eint_111080-t26_1-p1

54. Phosphatidylethanolamine transport via ABC system (n-C14:0, periplasm)
   ATP [cytosol] + H2O [cytosol] + Phosphatidylethanolamine (ditetradecanoyl, n-C14:0) [cytosol] → ADP [cytosol] + H+ [cytosol] + Phosphatidylethanolamine (ditetradecanoyl, n-C14:0) [extracellular space] + Phosphate [cytosol]
   Genes: Eint_040420-t26_1-p1 or Eint_101180-t26_1-p1 or Eint_111080-t26_1-p1

55. Tungstate transport via ABC system (periplasm)
   ATP [cytosol] + H2O [cytosol] + Tungstate [extracellular space] → ADP [cytosol] + H+ [cytosol] + Phosphate [cytosol] + Tungstate [cytosol]
   Genes: Eint_101480-t26_1-p1

56. Phosphatidylglycerol transport via ABC system (n-C16:0, periplasm)
   ATP [cytosol] + H2O [cytosol] + Phosphatidylglycerol (dihexadecanoyl, n-C16:0) [cytosol] → ADP [cytosol] + H+ [cytosol] + Phosphatidylglycerol (dihexadecanoyl, n-C16:0) [extracellular space] + Phosphate [cytosol]
   Genes: Eint_040420-t26_1-p1 or Eint_101180-t26_1-p1 or Eint_111080-t26_1-p1

57. Phosphatidylglycerophosphate transport via ABC system (n-C12:0, periplasm)
   ATP [cytosol] + H2O [cytosol] + Phosphatidylglycerophosphate (didodecanoyl, n-C12:0) [cytosol] → ADP [cytosol] + H+ [cytosol] + Phosphatidylglycerophosphate (didodecanoyl, n-C12:0) [extracellular space] + Phosphate [cytosol]
   Genes: Eint_030130-t26_1-p1 or Eint_040420-t26_1-p1 or Eint_101180-t26_1-p1 or Eint_111080-t26_1-p1

58. Phosphatidylglycerophosphate transport via ABC system (n-C14:1, periplasm)
   ATP [cytosol] + H2O [cytosol] + Phosphatidylglycerophosphate (ditetradec-7-enoyl, n-C14:1) [cytosol] → ADP [cytosol] + H+ [cytosol] + Phosphatidylglycerophosphate (ditetradec-7-enoyl, n-C14:1) [extracellular space] + Phosphate [cytosol]
   Genes: Eint_040420-t26_1-p1 or Eint_101180-t26_1-p1 or Eint_111080-t26_1-p1

59. Sulfoacetate transport via ABC system (periplasm)
   ATP [cytosol] + H2O [cytosol] + Sulfoacetate [extracellular space] → ADP [cytosol] + H+ [cytosol] + Phosphate [cytosol] + Sulfoacetate [cytosol]
   Genes: Eint_051240-t26_1-p1

60. KDO(2)-lipid IV A transport via ABC system (periplasm)
   ATP [cytosol] + H2O [cytosol] + KDO(2)-lipid IV(A) [cytosol] → ADP [cytosol] + H+ [cytosol] + KDO(2)-lipid IV(A) [extracellular space] + Phosphate [cytosol]
   Genes: Eint_040420-t26_1-p1 or Eint_101180-t26_1-p1 or Eint_111080-t26_1-p1

61. Phosphatidate transport via ABC system (n-C12:0, periplasm)
   ATP [cytosol] + H2O [cytosol] + 1,2-didodecanoyl-sn-glycerol 3-phosphate [cytosol] → ADP [cytosol] + H+ [cytosol] + 1,2-didodecanoyl-sn-glycerol 3-phosphate [extracellular space] + Phosphate [cytosol]
   Genes: Eint_040420-t26_1-p1 or Eint_101180-t26_1-p1 or Eint_111080-t26_1-p1

62. Phosphatidate transport via ABC system (n-C16:1, periplasm)
   ATP [cytosol] + H2O [cytosol] + 1,2-dihexadec-9-enoyl-sn-glycerol 3-phosphate [cytosol] → ADP [cytosol] + H+ [cytosol] + 1,2-dihexadec-9-enoyl-sn-glycerol 3-phosphate [extracellular space] + Phosphate [cytosol]
   Genes: Eint_040420-t26_1-p1 or Eint_101180-t26_1-p1 or Eint_111080-t26_1-p1

63. Phosphatidate transport via ABC system (n-C18:0, periplasm)
   ATP [cytosol] + H2O [cytosol] + 1,2-dioctadecanoyl-sn-glycerol 3-phosphate [cytosol] → ADP [cytosol] + H+ [cytosol] + 1,2-dioctadecanoyl-sn-glycerol 3-phosphate [extracellular space] + Phosphate [cytosol]
   Genes: Eint_040420-t26_1-p1 or Eint_101180-t26_1-p1 or Eint_111080-t26_1-p1

64. Phosphatidate transport via ABC system (n-C18:1, periplasm)
   ATP [cytosol] + H2O [cytosol] + 1,2-dioctadec-11-enoyl-sn-glycerol 3-phosphate [cytosol] → ADP [cytosol] + H+ [cytosol] + 1,2-dioctadec-11-enoyl-sn-glycerol 3-phosphate [extracellular space] + Phosphate [cytosol]
   Genes: Eint_040420-t26_1-p1 or Eint_101180-t26_1-p1 or Eint_111080-t26_1-p1

65. Phosphatidylethanolamine transport via ABC system (n-C14:1, periplasm)
   ATP [cytosol] + H2O [cytosol] + Phosphatidylethanolamine (ditetradec-7-enoyl, n-C14:1) [cytosol] → ADP [cytosol] + H+ [cytosol] + Phosphatidylethanolamine (ditetradec-7-enoyl, n-C14:1) [extracellular space] + Phosphate [cytosol]
   Genes: Eint_040420-t26_1-p1 or Eint_101180-t26_1-p1 or Eint_111080-t26_1-p1

66. Phosphatidylglycerol transport via ABC system (n-C16:1, periplasm)
   ATP [cytosol] + H2O [cytosol] + Phosphatidylglycerol (dihexadec-9-enoyl, n-C16:1) [cytosol] → ADP [cytosol] + H+ [cytosol] + Phosphatidylglycerol (dihexadec-9-enoyl, n-C16:1) [extracellular space] + Phosphate [cytosol]
   Genes: Eint_040420-t26_1-p1 or Eint_101180-t26_1-p1 or Eint_111080-t26_1-p1

67. Phosphatidylethanolamine transport via ABC system (n-C12:0, periplasm)
   ATP [cytosol] + H2O [cytosol] + Phosphatidylethanolamine (didodecanoyl, n-C12:0) [cytosol] → ADP [cytosol] + H+ [cytosol] + Phosphatidylethanolamine (didodecanoyl, n-C12:0) [extracellular space] + Phosphate [cytosol]
   Genes: Eint_030130-t26_1-p1 or Eint_040420-t26_1-p1 or Eint_101180-t26_1-p1 or Eint_111080-t26_1-p1

68. Phosphatidylglycerophosphate transport via ABC system (n-C16:0, periplasm)
   ATP [cytosol] + H2O [cytosol] + Phosphatidylglycerophosphate (dihexadecanoyl, n-C16:0) [cytosol] → ADP [cytosol] + H+ [cytosol] + Phosphatidylglycerophosphate (dihexadecanoyl, n-C16:0) [extracellular space] + Phosphate [cytosol]
   Genes: Eint_030130-t26_1-p1 or Eint_040420-t26_1-p1 or Eint_101180-t26_1-p1 or Eint_111080-t26_1-p1

69. Phosphatidylethanolamine transport via ABC system (n-C18:0, periplasm)
   ATP [cytosol] + H2O [cytosol] + Phosphatidylethanolamine (dioctadecanoyl, n-C18:0) [cytosol] → ADP [cytosol] + H+ [cytosol] + Phosphatidylethanolamine (dioctadecanoyl, n-C18:0) [extracellular space] + Phosphate [cytosol]
   Genes: Eint_030130-t26_1-p1 or Eint_040420-t26_1-p1 or Eint_101180-t26_1-p1 or Eint_111080-t26_1-p1

70. Phosphatidylglycerophosphate transport via ABC system (n-C18:1, periplasm)
   ATP [cytosol] + H2O [cytosol] + Phosphatidylglycerophosphate (dioctadec-11-enoyl, n-C18:1) [cytosol] → ADP [cytosol] + H+ [cytosol] + Phosphatidylglycerophosphate (dioctadec-11-enoyl, n-C18:1) [extracellular space] + Phosphate [cytosol]
   Genes: Eint_030130-t26_1-p1 or Eint_040420-t26_1-p1 or Eint_101180-t26_1-p1 or Eint_111080-t26_1-p1

71. Phosphatidylethanolamine transport via ABC system (n-C18:1, periplasm)
   ATP [cytosol] + H2O [cytosol] + Phosphatidylethanolamine (dioctadec-11-enoyl, n-C18:1) [cytosol] → ADP [cytosol] + H+ [cytosol] + Phosphatidylethanolamine (dioctadec-11-enoyl, n-C18:1) [extracellular space] + Phosphate [cytosol]
   Genes: Eint_030130-t26_1-p1 or Eint_040420-t26_1-p1 or Eint_101180-t26_1-p1 or Eint_111080-t26_1-p1

72. Phosphatidylglycerol transport via ABC system (n-C14:1, periplasm)
   ATP [cytosol] + H2O [cytosol] + Phosphatidylglycerol (ditetradec-7-enoyl, n-C14:1) [cytosol] → ADP [cytosol] + H+ [cytosol] + Phosphatidylglycerol (ditetradec-7-enoyl, n-C14:1) [extracellular space] + Phosphate [cytosol]
   Genes: Eint_040420-t26_1-p1 or Eint_101180-t26_1-p1 or Eint_111080-t26_1-p1

73. Phosphatidylglycerol transport via ABC system (n-C18:0, periplasm)
   ATP [cytosol] + H2O [cytosol] + Phosphatidylglycerol (dioctadecanoyl, n-C18:0) [cytosol] → ADP [cytosol] + H+ [cytosol] + Phosphatidylglycerol (dioctadecanoyl, n-C18:0) [extracellular space] + Phosphate [cytosol]
   Genes: Eint_040420-t26_1-p1 or Eint_101180-t26_1-p1 or Eint_111080-t26_1-p1

74. Phosphatidylglycerophosphate transport via ABC system (n-C14:0, periplasm)
   ATP [cytosol] + H2O [cytosol] + Phosphatidylglycerophosphate (ditetradecanoyl, n-C14:0) [cytosol] → ADP [cytosol] + H+ [cytosol] + Phosphatidylglycerophosphate (ditetradecanoyl, n-C14:0) [extracellular space] + Phosphate [cytosol]
   Genes: Eint_040420-t26_1-p1 or Eint_101180-t26_1-p1 or Eint_111080-t26_1-p1

75. Fatty-acid-CoA ligase (decanoate transport via vectoral Co-A coupling)
   ATP [cytosol] + CoA [cytosol] + Decanoate (n-C10:0) [extracellular space] + H+ [extracellular space] → AMP [cytosol] + Decanoyl-CoA (n-C10:0CoA) [cytosol] + H+ [cytosol] + Diphosphate [cytosol]
   Genes: Eint_100850-t26_1-p1

76. Fatty-acid-CoA ligase (hexadecenoate transport via vectoral Co-A coupling)
   ATP [cytosol] + CoA [cytosol] + H+ [extracellular space] + Hexadecenoate (n-C16:1) [extracellular space] → AMP [cytosol] + H+ [cytosol] + Hexadecenoyl-CoA (n-C16:1CoA) [cytosol] + Diphosphate [cytosol]
   Genes: Eint_100850-t26_1-p1

77. D-allose transport via ABC system (periplasm)
   D-Allose [extracellular space] + ATP [cytosol] + H2O [cytosol] → ADP [cytosol] + D-Allose [cytosol] + H+ [cytosol] + Phosphate [cytosol]
   Genes: Eint_111470-t26_1-p1

78. Fatty-acid-CoA ligase (octadecanoate transport via vectoral Co-A coupling)
   ATP [cytosol] + CoA [cytosol] + H+ [extracellular space] + Octadecanoate (n-C18:0) [extracellular space] → AMP [cytosol] + H+ [cytosol] + Diphosphate [cytosol] + Stearoyl-CoA (n-C18:0CoA) [cytosol]
   Genes: Eint_100850-t26_1-p1

79. Chromate transport via ABC system (periplasm)
   ATP [cytosol] + Chromate [extracellular space] + H2O [cytosol] → ADP [cytosol] + Chromate [cytosol] + H+ [cytosol] + Phosphate [cytosol]
   Genes: Eint_101480-t26_1-p1

80. Ethanesulfonate transport via ABC system (periplasm)
   ATP [cytosol] + Ethanesulfonate [extracellular space] + H2O [cytosol] → ADP [cytosol] + Ethanesulfonate [cytosol] + H+ [cytosol] + Phosphate [cytosol]
   Genes: Eint_051240-t26_1-p1

81. Iron (III) transport via ABC system (GTP) (periplasm)
   Iron (Fe3+) [extracellular space] + GTP [cytosol] + H2O [cytosol] → Iron (Fe3+) [cytosol] + GDP [cytosol] + H+ [cytosol] + Phosphate [cytosol]
   Genes: Eint_061120-t26_1-p1

82. Ferric-dicitrate transport via ABC system (periplasm)
   ATP [cytosol] + Fe(III)hydroxamate [extracellular space] + H2O [cytosol] → ADP [cytosol] + Fe(III)hydroxamate [cytosol] + H+ [cytosol] + Phosphate [cytosol]
   Genes: Eint_111230-t26_1-p1

83. Fatty-acid-CoA ligase (dodecanoate transport via vectoral Co-A coupling)
   ATP [cytosol] + CoA [cytosol] + Dodecanoate (n-C12:0) [extracellular space] + H+ [extracellular space] → AMP [cytosol] + Dodecanoyl-CoA (n-C12:0CoA) [cytosol] + H+ [cytosol] + Diphosphate [cytosol]
   Genes: Eint_100850-t26_1-p1

84. Phosphatidate transport via ABC system (n-C14:1, periplasm)
   ATP [cytosol] + H2O [cytosol] + 1,2-ditetradec-7-enoyl-sn-glycerol 3-phosphate [cytosol] → ADP [cytosol] + H+ [cytosol] + 1,2-ditetradec-7-enoyl-sn-glycerol 3-phosphate [extracellular space] + Phosphate [cytosol]
   Genes: Eint_040420-t26_1-p1 or Eint_101180-t26_1-p1 or Eint_111080-t26_1-p1

85. Isethionate transport via ABC system (periplasm)
   ATP [cytosol] + H2O [cytosol] + Isethionic acid [extracellular space] → ADP [cytosol] + H+ [cytosol] + Isethionic acid [cytosol] + Phosphate [cytosol]
   Genes: Eint_051240-t26_1-p1

86. Fatty-acid-CoA ligase (octanoate transport via vectoral Co-A coupling)
   ATP [cytosol] + CoA [cytosol] + H+ [extracellular space] + Octanoate (n-C8:0) [extracellular space] → AMP [cytosol] + H+ [cytosol] + Octanoyl-CoA (n-C8:0CoA) [cytosol] + Diphosphate [cytosol]
   Genes: Eint_100850-t26_1-p1

87. Aerobactin transport via ABC system (periplasm)
   Aerobactin [extracellular space] + ATP [cytosol] + H2O [cytosol] → ADP [cytosol] + Aerobactin [cytosol] + H+ [cytosol] + Phosphate [cytosol]
   Genes: Eint_111230-t26_1-p1

88. Geobacter metallireucens modelified lipid A transport via ABC system (periplasm)
   ATP [cytosol] + H2O [cytosol] + Heptosyl-glucosyl-heptosyl-heptosyl-kdo2-lipidA [cytosol] → ADP [cytosol] + H+ [cytosol] + Heptosyl-glucosyl-heptosyl-heptosyl-kdo2-lipidA [extracellular space] + Phosphate [cytosol]
   Genes: Eint_111080-t26_1-p1

89. Geobacter metallireucens modelified lipid A transport via ABC system (periplasm)
   ATP [cytosol] + H2O [cytosol] + Heptosyl-glucosyl-heptosyl-heptosyl-kdo2-lipidA (glucosediamine) [cytosol] → ADP [cytosol] + H+ [cytosol] + Heptosyl-glucosyl-heptosyl-heptosyl-kdo2-lipidA (glucosediamine) [extracellular space] + Phosphate [cytosol]
   Genes: Eint_111080-t26_1-p1

90. Iron transport from ferric-dicitrate via ABC system (periplasm)
   ATP [cytosol] + Fe(III)dicitrate [extracellular space] + H2O [cytosol] → ADP [cytosol] + 2 Citrate [cytosol] + Iron (Fe3+) [cytosol] + H+ [cytosol] + Phosphate [cytosol]
   Genes: Eint_060200-t26_1-p1

91. Phosphatidylethanolamine transport via ABC system (n-C16:0, periplasm)
   ATP [cytosol] + H2O [cytosol] + Phosphatidylethanolamine (dihexadecanoyl, n-C16:0) [cytosol] → ADP [cytosol] + H+ [cytosol] + Phosphatidylethanolamine (dihexadecanoyl, n-C16:0) [extracellular space] + Phosphate [cytosol]
   Genes: Eint_030130-t26_1-p1 or Eint_040420-t26_1-p1 or Eint_101180-t26_1-p1 or Eint_111080-t26_1-p1

92. Phosphatidylethanolamine transport via ABC system (n-C16:1, periplasm)
   ATP [cytosol] + H2O [cytosol] + Phosphatidylethanolamine (dihexadec-9enoyl, n-C16:1) [cytosol] → ADP [cytosol] + H+ [cytosol] + Phosphatidylethanolamine (dihexadec-9enoyl, n-C16:1) [extracellular space] + Phosphate [cytosol]
   Genes: Eint_030130-t26_1-p1 or Eint_040420-t26_1-p1 or Eint_101180-t26_1-p1 or Eint_111080-t26_1-p1

93. Phosphatidylglycerol transport via ABC system (n-C12:0, periplasm)
   ATP [cytosol] + H2O [cytosol] + Phosphatidylglycerol (didodecanoyl, n-C12:0) [cytosol] → ADP [cytosol] + H+ [cytosol] + Phosphatidylglycerol (didodecanoyl, n-C12:0) [extracellular space] + Phosphate [cytosol]
   Genes: Eint_040420-t26_1-p1 or Eint_101180-t26_1-p1 or Eint_111080-t26_1-p1

94. Phosphatidylglycerol transport via ABC system (n-C14:0, periplasm)
   ATP [cytosol] + H2O [cytosol] + Phosphatidylglycerol (ditetradecanoyl, n-C14:0) [cytosol] → ADP [cytosol] + H+ [cytosol] + Phosphatidylglycerol (ditetradecanoyl, n-C14:0) [extracellular space] + Phosphate [cytosol]
   Genes: Eint_040420-t26_1-p1 or Eint_101180-t26_1-p1 or Eint_111080-t26_1-p1

95. Phosphatidylglycerol transport via ABC system (n-C18:1, periplasm)
   ATP [cytosol] + H2O [cytosol] + Phosphatidylglycerol (dioctadec-11-enoyl, n-C18:1) [cytosol] → ADP [cytosol] + H+ [cytosol] + Phosphatidylglycerol (dioctadec-11-enoyl, n-C18:1) [extracellular space] + Phosphate [cytosol]
   Genes: Eint_040420-t26_1-p1 or Eint_101180-t26_1-p1 or Eint_111080-t26_1-p1

96. Phosphatidylglycerophosphate transport via ABC system (n-C16:1, periplasm)
   ATP [cytosol] + H2O [cytosol] + Phosphatidylglycerophosphate (dihexadec-9-enoyl, n-C16:1) [cytosol] → ADP [cytosol] + H+ [cytosol] + Phosphatidylglycerophosphate (dihexadec-9-enoyl, n-C16:1) [extracellular space] + Phosphate [cytosol]
   Genes: Eint_030130-t26_1-p1 or Eint_040420-t26_1-p1 or Eint_101180-t26_1-p1 or Eint_111080-t26_1-p1

97. Phosphatidylglycerophosphate transport via ABC system (n-C18:0, periplasm)
   ATP [cytosol] + H2O [cytosol] + Phosphatidylglycerophosphate (dioctadecanoyl, n-C18:0) [cytosol] → ADP [cytosol] + H+ [cytosol] + Phosphatidylglycerophosphate (dioctadecanoyl, n-C18:0) [extracellular space] + Phosphate [cytosol]
   Genes: Eint_030130-t26_1-p1 or Eint_040420-t26_1-p1 or Eint_101180-t26_1-p1 or Eint_111080-t26_1-p1

98. Ferrichrome transport via ABC system (periplasm)
   ATP [cytosol] + Ferrichrome [extracellular space] + H2O [cytosol] → ADP [cytosol] + Ferrichrome [cytosol] + H+ [cytosol] + Phosphate [cytosol]
   Genes: Eint_111230-t26_1-p1

99. Sulfite transport via ABC system (periplasm)
   ATP [cytosol] + H2O [cytosol] + Sulfite [extracellular space] → ADP [cytosol] + H+ [cytosol] + Phosphate [cytosol] + Sulfite [cytosol]
   Genes: Eint_101480-t26_1-p1

100. Fatty-acid-CoA ligase (tetradecanoate transport via vectoral Co-A coupling)
   ATP [cytosol] + CoA [cytosol] + H+ [extracellular space] + Tetradecanoate (n-C14:0) [extracellular space] → AMP [cytosol] + H+ [cytosol] + Diphosphate [cytosol] + Tetradecanoyl-CoA (n-C14:0CoA) [cytosol]
   Genes: Eint_100850-t26_1-p1

101. Fatty-acid-CoA ligase (tetradecenoate transport via vectoral Co-A coupling)
   ATP [cytosol] + CoA [cytosol] + H+ [extracellular space] + Tetradecenoate (n-C14:1) [extracellular space] → AMP [cytosol] + H+ [cytosol] + Diphosphate [cytosol] + Tetradecenoyl-CoA (n-C14:1CoA) [cytosol]
   Genes: Eint_100850-t26_1-p1

102. Fatty-acid-CoA ligase (hexadecanoate transport via vectoral Co-A coupling)
   ATP [cytosol] + CoA [cytosol] + H+ [extracellular space] + Hexadecanoate (n-C16:0) [extracellular space] → AMP [cytosol] + H+ [cytosol] + Palmitoyl-CoA (n-C16:0CoA) [cytosol] + Diphosphate [cytosol]
   Genes: Eint_100850-t26_1-p1

103. Fatty-acid-CoA ligase (octadecenoate transport via vectoral Co-A coupling)
   ATP [cytosol] + CoA [cytosol] + H+ [extracellular space] + Octadecenoate (n-C18:1) [extracellular space] → AMP [cytosol] + H+ [cytosol] + Octadecenoyl-CoA (n-C18:1CoA) [cytosol] + Diphosphate [cytosol]
   Genes: Eint_100850-t26_1-p1

104. Fatty-acid-CoA ligase (hexanoate transport via vectoral Co-A coupling)
   ATP [cytosol] + CoA [cytosol] + H+ [extracellular space] + Hexanoate (n-C6:0) [extracellular space] → AMP [cytosol] + H+ [cytosol] + Hexanoyl-CoA (n-C6:0CoA) [cytosol] + Diphosphate [cytosol]
   Genes: Eint_100850-t26_1-p1

105. Protein_t
   protein [cytosol] → protein [extracellular]

106. dgl_prod5
   1,2-Diacyl-sn-glycerol (dihexadecanoyl, n-C16:0) → diacyl - phosphatidylglycerol (total)  (cytosol)

107. D ribose transport out via ABC system
   ATP [cytosol] + H2O [cytosol] + D-Ribose [cytosol] → ADP [cytosol] + H+ [cytosol] + Phosphate [cytosol] + D-Ribose [extracellular space]

108. D-ribose transport via ABC system, EC 3.6.3.17
   ATP [cytosol] + H2O [cytosol] + D-Ribose [extracellular space] → ADP [cytosol] + H+ [cytosol] + Phosphate [cytosol] + D-Ribose [cytosol]

Genes: Eint_060200-t26_1-p1, Eint_111470-t26_1-p1, Eint_030310-t26_1-p1, Eint_071480-t26_1-p1, Eint_080020-t26_1-p1, Eint_020250-t26_1-p1, Eint_111230-t26_1-p1, Eint_101480-t26_1-p1, Eint_050400-t26_1-p1, Eint_100980-t26_1-p1, Eint_040420-t26_1-p1, Eint_101180-t26_1-p1, Eint_111080-t26_1-p1, Eint_051240-t26_1-p1, Eint_030130-t26_1-p1, Eint_100850-t26_1-p1, Eint_061120-t26_1-p1